One subsystem of KBase model GCF_000010165.1, a genome-scale metabolic model of Brevibacillus brevis NBRC 100599: 4 reactions and 7 genes.
The model file names no subsystems; reactions are grouped by the subsystem or pathway that their identifiers have in BiGG, VMH, KEGG or MetaCyc, so a group may be only a fragment of its pathway.

- Glucose-1-phosphate + TTP <=> PPi + dTDPglucose in the cytosol. dTTP:alpha-D-glucose-1-phosphate thymidylyltransferase (EC 2.7.7.24), encoded by BBR47_RS12865.
- dTDPglucose => H2O + dTDP-4-oxo-6-deoxy-D-glucose in the cytosol. dTDPglucose 4,6-hydro-lyase (EC 4.2.1.46), encoded by BBR47_RS21380.
- H2O + Inositol 3-phosphate => Phosphate + L-Inositol in the cytosol. 1D-myo-Inositol 3-phosphate phosphohydrolase (EC 3.1.3.25), encoded by BBR47_RS05975 and BBR47_RS21765 and BBR47_RS21460.
- ATP + D-Glucose <=> ADP + H+ + D-glucose-6-phosphate in the cytosol. ATP:D-glucose 6-phosphotransferase (EC 2.7.1.1, 2.7.1.2), encoded by BBR47_RS29005 and BBR47_RS03910.

Subsystem: Streptomycin biosynthesis